GCA_000011065.1 (dienerlab/2026_strain_course): L-tryptophan degradation IV (via indole-3-lactate)
Organism: an organism or community that the file does not name
16 reactions and 5 genes.

1. L-Aspartate:2-oxoglutarate aminotransferase, EC 2.6.1.1, 2.6.1.57, 2.6.1.27
   2-Oxoglutarate + L-Aspartate <=> L-Glutamate + Oxaloacetate  (cytosol)
   Genes: AE015928_1_2474 or AE015928_1_3461 or AE015928_1_3813 or AE015928_1_754

2. L-Tryptophan:2-oxoglutarate aminotransferase, EC 2.6.1.1, 2.6.1.57, 2.6.1.27
   2-Oxoglutarate + L-Tryptophan <=> L-Glutamate + Indolepyruvate  (cytosol)
   Genes: AE015928_1_2474 or AE015928_1_3461 or AE015928_1_3813 or AE015928_1_754

3. L-Phenylalanine:2-oxoglutarate aminotransferase, EC 2.6.1.1, 2.6.1.57, 2.6.1.27
   2-Oxoglutarate + L-Phenylalanine <=> L-Glutamate + Phenylpyruvate  (cytosol)
   Genes: AE015928_1_2474 or AE015928_1_3461 or AE015928_1_3813 or AE015928_1_754

4. L-Tyrosine:2-oxoglutarate aminotransferase, EC 2.6.1.1, 2.6.1.57, 2.6.1.27
   2-Oxoglutarate + L-Tyrosine <=> L-Glutamate + p-hydroxyphenylpyruvate  (cytosol)
   Genes: AE015928_1_2474 or AE015928_1_3461 or AE015928_1_3813 or AE015928_1_754

5. L-Cysteine:2-oxoglutarate aminotransferase, EC 2.6.1.1, 2.6.1.57, 2.6.1.27
   2-Oxoglutarate + L-Cysteine <=> L-Glutamate + Mercaptopyruvate  (cytosol)
   Genes: AE015928_1_2474 or AE015928_1_3461 or AE015928_1_3813 or AE015928_1_754

6. L-Cysteate:2-oxoglutarate aminotransferase, EC 2.6.1.1, 2.6.1.57, 2.6.1.27
   2-Oxoglutarate + L-Cysteate <=> L-Glutamate + 3-Sulfopyruvate  (cytosol)
   Genes: AE015928_1_2474 or AE015928_1_3461 or AE015928_1_3813 or AE015928_1_754

7. 3-Sulfino-L-alanine:2-oxoglutarate aminotransferase, EC 2.6.1.1, 2.6.1.57, 2.6.1.27
   2-Oxoglutarate + 3-Sulfinoalanine <=> L-Glutamate + 3-Sulfinopyruvate  (cytosol)
   Genes: AE015928_1_2474 or AE015928_1_3461 or AE015928_1_3813 or AE015928_1_754

8. 5-Hydroxy-L-tryptophan:2-oxoglutarate aminotransferase, EC 2.6.1.1, 2.6.1.57, 2.6.1.27
   2-Oxoglutarate + 5-Hydroxy-L-tryptophan <=> L-Glutamate + 5-Hydroxyindolepyruvate  (cytosol)
   Genes: AE015928_1_2474 or AE015928_1_3461 or AE015928_1_3813 or AE015928_1_754

9. L-erythro-4-Hydroxyglutamate:2-oxoglutarate aminotransferase, EC 2.6.1.1, 2.6.1.57, 2.6.1.27
   2-Oxoglutarate + (2S,4R)-2-amino-4-hydroxypentanedioate <=> L-Glutamate + (2R)-2-hydroxy-4-oxopentanedioate  (cytosol)
   Genes: AE015928_1_2474 or AE015928_1_3461 or AE015928_1_3813 or AE015928_1_754

10. 4-hydroxyphenyllactate:NAD+ oxidoreductase, EC 1.1.1.110
   NAD + HPL <=> H+ + NADH + p-hydroxyphenylpyruvate  (cytosol)
   Genes: AE015928_1_1612

11. (R)-3-(4-hydroxyphenyl)lactate:NAD+ 2-oxidoreductase, EC 1.1.1.110
   NAD + (R)-3-(4-Hydroxyphenyl)lactate <=> H+ + NADH + p-hydroxyphenylpyruvate  (cytosol)
   Genes: AE015928_1_1612

12. 4-Hydroxyphenyllactate:NADP+ oxidoreductase, EC 1.1.1.110
   NADP + HPL <=> H+ + NADPH + p-hydroxyphenylpyruvate  (cytosol)
   Genes: AE015928_1_1612

13. (R)-3-(4-hydroxyphenyl)lactate:NADP+ 2-oxidoreductase, EC 1.1.1.110
   NADP + (R)-3-(4-Hydroxyphenyl)lactate <=> H+ + NADPH + p-hydroxyphenylpyruvate  (cytosol)
   Genes: AE015928_1_1612

14. Phenyllactate:NAD+ oxidoreductase, EC 1.1.1.110
   NAD + PLCT <=> H+ + NADH + Phenylpyruvate  (cytosol)
   Genes: AE015928_1_1612

15. Phenyllactate:NADP+ oxidoreductase, EC 1.1.1.110
   NADP + PLCT <=> H+ + NADPH + Phenylpyruvate  (cytosol)
   Genes: AE015928_1_1612

16. Indolelactate:NAD+ oxidoreductase, EC 1.1.1.110
   NAD + Indolelactate <=> H+ + NADH + Indolepyruvate  (cytosol)
   Genes: AE015928_1_1612